Lysine degradation in Caenorhabditis elegans
Subsystem of iCEL1314 (mxl6w94/C.elegans-longevity-simulation), a genome-scale metabolic model of Caenorhabditis elegans. It holds 16 reactions and 36 genes.
The model file names no subsystems; reactions are grouped by the subsystem or pathway that their identifiers have in BiGG, VMH, KEGG or MetaCyc, so a group may be only a fragment of its pathway.

- N6,N6,N6-Trimethyl-L-lysine + 2-Oxoglutarate + O2 → 3-Hydroxy-N6,N6,N6-trimethyl-L-lysine + CO2 + Succinate in the mitochondria. trimethyllysine dioxygenase (EC 1.14.11.8), encoded by gbh-2. KEGG R03451.
- 2-Oxoglutarate + O2 + Procollagen L-lysine (to be modified) ⇌ Procollagen 5-hydroxy-L-lysine + Succinate + CO2 in the cytosol. Protein lysine,2-oxoglutarate:oxygen oxidoreductase (5-hydroxylating) (EC 1.14.11.4), encoded by let-268. KEGG R03376.
- 2-Oxoadipate + Nicotinamide adenine dinucleotide + Coenzyme A → Nicotinamide adenine dinucleotide - reduced + Glutaryl-CoA + CO2 in the mitochondria. 2-Oxoadipate:lipoamde 2-oxidoreductase(decarboxylating and acceptor-succinylating); Glutaryl-CoA:dihydrolipoamide S-succinyltransferase; Enzyme N6-(dihydrolipoyl)lysine + NAD+ <=> Enzyme N6-(lipoyl)lysine + NADH + H+ (EC 1.2.4.2, 2.3.1.61, 1.8.1.4), encoded by ogdh-1 and ogdh-2 and dlst-1 and dld-1. KEGG R01940, R02571.
- Electron transfer flavoprotein oxidized + H+ + Glutaryl-CoA → Crotonoyl-CoA + CO2 + Electron transfer flavoprotein reduced in the mitochondria. Glutaryl-CoA:(acceptor) 2,3-oxidoreductase (decarboxylating) (EC 1.3.8.6), encoded by F54D5.7. KEGG R02488.
- S-Adenosyl-L-methionine + Histone-L-Lysine → Histone N6-methyl-L-lysine + S-Adenosyl-L-homocysteine + H+ in the cytosol. S-adenosyl-L-methionine:histone-L-lysine N6-methyltransferase (EC 2.1.1.43), encoded by set-16 or lin-59 or met-1 or set-12 or set-2 or met-2 or set-11 or mes-2 or set-23 or dot-1.1 or dot-1.2 or dot-1.3 or dot-1.4 or dot-1.5 or set-4 or set-1 or set-13 or set-15 or set-21 or set-32 or set-33 or set-6. KEGG R03875.
- S-Adenosyl-L-methionine + Histone N6-methyl-L-lysine → Histone N6,N6-dimethyl-L-lysine + H+ + S-Adenosyl-L-homocysteine in the cytosol. S-adenosyl-L-methionine:histone-L-lysine N6-methyltransferase (acting on monomethylated residues) (EC 2.1.1.43), encoded by set-16 or lin-59 or met-1 or set-12 or set-2 or met-2 or set-11 or mes-2 or set-23 or dot-1.1 or dot-1.2 or dot-1.3 or dot-1.4 or dot-1.5 or set-4 or set-1 or set-13 or set-15 or set-21 or set-32 or set-33 or set-6. KEGG R04866.
- S-Adenosyl-L-methionine + Histone N6,N6-dimethyl-L-lysine → H+ + Histone N6,N6,N6-trimethyl-L-lysine + S-Adenosyl-L-homocysteine in the cytosol. S-adenosyl-L-methionine:histone-L-lysine N6-methyltransferase (acting on dimethylated residues) (EC 2.1.1.43), encoded by set-16 or lin-59 or met-1 or set-12 or set-2 or met-2 or set-11 or mes-2 or set-23 or dot-1.1 or dot-1.2 or dot-1.3 or dot-1.4 or dot-1.5 or set-4 or set-1 or set-13 or set-15 or set-21 or set-32 or set-33 or set-6. KEGG R04867.
- 3-Hydroxy-N6,N6,N6-trimethyl-L-lysine → 4-Trimethylammoniobutanal + Glycine in the cytosol. 3-hydroxy-6-N-trimethyllysine aldolase (EC 4.1.2.-), no gene assigned. KEGG R03284.
- H2O + 4-Trimethylammoniobutanal + Nicotinamide adenine dinucleotide → Nicotinamide adenine dinucleotide - reduced + 2 H+ + 4-Trimethylammoniobutanoate in the cytosol. 4-Trimethylammoniobutanal:NAD+ 1-oxidoreductase (EC 1.2.1.3, 1.2.1.47), encoded by alh-2 or alh-4 or alh-11 or alh-12. KEGG R03283.
- 2-Oxoglutarate + O2 + 4-Trimethylammoniobutanoate → CO2 + Succinate + L-Carnitine in the cytosol. 4-Trimethylammoniobutanoate,2-oxoglutarate:oxygen oxidoreductase (3-hydroxylating) (EC 1.14.11.1), encoded by gbh-1. KEGG R02397.
- 3 S-Adenosyl-L-methionine + Peptidyl-L-lysine → Protein N6,N6,N6-trimethyl-L-lysine + 3 H+ + 3 S-Adenosyl-L-homocysteine in the cytosol. Protein-lysine methylase (EC 2.1.1.43), encoded by set-16 or lin-59 or met-1 or set-12 or set-2 or met-2 or set-11 or mes-2 or set-23 or dot-1.1 or dot-1.2 or dot-1.3 or dot-1.4 or dot-1.5 or set-4 or set-1 or set-13 or set-15 or set-21 or set-32 or set-33 or set-6. KEGG R03875, R04866.
- Protein N6,N6,N6-trimethyl-L-lysine + H2O → N6,N6,N6-Trimethyl-L-lysine + Random peptide (special aminoacid carrier) in the cytosol. Protein lysine peptidase (EC 3.4.-.-), no gene assigned. KEGG R04313.
- Nicotinamide adenine dinucleotide phosphate - reduced + 2-Oxoglutarate + H+ + L-Lysine ⇌ L-Saccharopine + H2O + Nicotinamide adenine dinucleotide phosphate in the mitochondria. N6-(L-1,3-Dicarboxypropyl)-L-lysine:NADP+ oxidoreductase (L-lysine-forming) (EC 1.5.1.8), encoded by aass-1. KEGG R00716.
- L-Saccharopine + H2O + Nicotinamide adenine dinucleotide ⇌ L-Glutamate + L-2-Aminoadipate 6-semialdehyde + Nicotinamide adenine dinucleotide - reduced + H+ in the mitochondria. N6-(L-1,3-Dicarboxypropyl)-L-lysine:NAD+ oxidoreductase (EC 1.5.1.9), encoded by aass-1. KEGG R02313.
- H2O + L-2-Aminoadipate 6-semialdehyde + Nicotinamide adenine dinucleotide → Nicotinamide adenine dinucleotide - reduced + 2 H+ + L-2-Aminoadipate in the mitochondria. L-2-Aminoadipate-6-semialdehyde:NAD+ 6-oxidoreductase (EC 1.2.1.31), encoded by alh-9. KEGG R03102.
- H2O + Nicotinamide adenine dinucleotide phosphate + L-2-Aminoadipate 6-semialdehyde → Nicotinamide adenine dinucleotide phosphate - reduced + 2 H+ + L-2-Aminoadipate in the mitochondria. L-2-Aminoadipate-6-semialdehyde:NADP+ 6-oxidoreductase (EC 1.2.1.31), encoded by alh-9. KEGG R03103.